Vitamin B2 metabolism in Enterococcus faecium 1231410
Subsystem of AGORA2 Enterococcus faecium 1231410, a genome-scale metabolic model of Enterococcus faecium 1231410, version 2.01. It holds 4 reactions and 6 genes.

1. Ferroxidase, EC 1.16.3.1
   4 Fe2+ + 4 proton + O2 -> 4 Fe3+ + 2 Water  (cytosol)
   Genes: EFTG_RS18855
   MetaNetX MNXR2250

2. GTP diphosphokinase, EC 2.7.6.5
   ATP + GTP -> AMP + Guanosine 3-diphosphate 5-triphosphate + proton  (cytosol)
   Genes: EFTG_RS15095 or (yjbM or E6A31_RS11775 or EFTG_RS15200)
   MetaNetX MNXR69192

3. Riboflavin Kinase, EC 2.7.1.26
   ATP + Riboflavin -> ADP + FMN + proton  (cytosol)
   Genes: EFTG_RS06900 and EFTG_RS06900
   KEGG R00549; MetaNetX MNXR103429

4. FMN Adenylyltransferase, EC 2.7.7.2
   ATP + FMN + proton -> Flavin adenine dinucleotide oxidized + Diphosphate  (cytosol)
   Genes: EFTG_RS06900 and EFTG_RS06900
   Rhea 17240; KEGG R00161; MetaNetX MNXR95501

Genes: EFTG_RS18855, EFTG_RS06900, EFTG_RS15095, yjbM, E6A31_RS11775, EFTG_RS15200